Generated by homology with MetaCyc database (JunGeng/Microbiota-D3): genome-scale metabolic model of Bacteroides fragilis YCH46
File Bacteroides_fragilis_YCH46_Metacyc.xml in the GitHub repository JunGeng/Microbiota-D3.
This file was generated using the exportModel function in RAVEN Toolbox 2.0 and OutputSBML in libSBML

The model has 827 reactions, 1147 metabolites and 832 genes. Metabolites by compartment: system 1147.

Subsystems (reactions, genes):
- Reactions with no subsystem: 264, 291
- tRNA charging: 17, 17
- heterolactic fermentation: 12, 16
- glycolysis III (from glucose): 11, 15
- Bifidobacterium shunt: 11, 14
- L-histidine biosynthesis: 10, 8
- glycolysis I (from glucose 6-phosphate): 10, 12
- gluconeogenesis I: 10, 11
- mixed acid fermentation: 10, 11
- gluconeogenesis III: 9, 11
- glycolysis II (from fructose 6-phosphate): 9, 11
- glycolysis IV (plant cytosol): 9, 11
- gluconeogenesis II (Methanobacterium thermoautotrophicum): 9, 12
- folate transformations II: 8, 9
- flavin biosynthesis I (bacteria and plants): 8, 5
- formaldehyde assimilation III (dihydroxyacetone cycle): 8, 7
- methylaspartate cycle: 8, 12
- methylerythritol phosphate pathway II: 7, 7
- purine nucleobases degradation II (anaerobic): 7, 8
- Entner-Doudoroff pathway I: 7, 8
- partial TCA cycle (obligate autotrophs): 7, 10
- superpathway of glucose and xylose degradation: 7, 8
- 3-hydroxypropanoate/4-hydroxybutanate cycle: 7, 10
- anaerobic energy metabolism (invertebrates, mitochondrial): 7, 12
- incomplete reductive TCA cycle: 7, 13
- reductive TCA cycle I: 7, 11
- reductive TCA cycle II: 7, 11
- Calvin-Benson-Bassham cycle: 7, 6
- cob(II)yrinate a,c-diamide biosynthesis I (early cobalt insertion): 7, 6
- Rubisco shunt: 7, 7
- L-isoleucine biosynthesis II: 6, 5
- methylerythritol phosphate pathway I: 6, 6
- L-tryptophan biosynthesis: 6, 8
- N10-formyl-tetrahydrofolate biosynthesis: 6, 8
- folate transformations I: 6, 8
- flavin biosynthesis III (fungi): 6, 4
- UDP-N-acetylmuramoyl-pentapeptide biosynthesis I (meso-diaminopimelate containing): 6, 6
- UDP-N-acetylmuramoyl-pentapeptide biosynthesis II (lysine-containing): 6, 6
- anhydromuropeptides recycling I: 6, 8
- glycerol degradation to butanol: 6, 7
- 3-hydroxypropanoate cycle: 6, 9
- TCA cycle V (2-oxoglutarate:ferredoxin oxidoreductase): 6, 10
- pyruvate fermentation to propanoate I: 6, 7
- formaldehyde assimilation II (assimilatory RuMP Cycle): 6, 6
- glycolysis V (Pyrococcus): 6, 7
- pyridoxal 5'-phosphate biosynthesis I: 6, 7
- pyrimidine deoxyribonucleotides de novo biosynthesis I: 6, 6
- superpathway of pyrimidine deoxyribonucleotides de novo biosynthesis (E. coli): 6, 6
- L-lysine biosynthesis I: 6, 8
- L-lysine biosynthesis VI: 6, 8
- Entner-Doudoroff pathway III (semi-phosphorylative): 5, 6
- inosine-5'-phosphate biosynthesis II: 5, 5
- formaldehyde assimilation I (serine pathway): 5, 5
- ppGpp biosynthesis: 5, 4
- 1,3-propanediol biosynthesis (engineered): 5, 8
- C4 photosynthetic carbon assimilation cycle, PEPCK type: 5, 5
- TCA cycle I (prokaryotic): 5, 6
- TCA cycle II (plants and fungi): 5, 6
- TCA cycle III (animals): 5, 6
- TCA cycle IV (2-oxoglutarate decarboxylase): 5, 5
- TCA cycle VIII (helicobacter): 5, 8
- pyrimidine deoxyribonucleotides de novo biosynthesis III: 5, 5
- superpathway of fermentation (Chlamydomonas reinhardtii): 5, 6
- UMP biosynthesis I: 5, 6
- UMP biosynthesis III: 5, 7
- L-lysine biosynthesis II: 5, 7
- L-lysine biosynthesis III: 5, 7
- anaerobic energy metabolism (invertebrates, cytosol): 5, 5
- 1-butanol autotrophic biosynthesis (engineered): 5, 7
- 4-deoxy-L-threo-hex-4-enopyranuronate degradation: 4, 4
- CMP-3-deoxy-D-manno-octulosonate biosynthesis: 4, 4
- inosine-5'-phosphate biosynthesis I: 4, 4
- guanosine ribonucleotides de novo biosynthesis: 4, 6
- L-histidine degradation III: 4, 5
- 5-aminoimidazole ribonucleotide biosynthesis I: 4, 4
- 5-aminoimidazole ribonucleotide biosynthesis II: 4, 4
- superpathway of 5-aminoimidazole ribonucleotide biosynthesis: 4, 4
- beta-(1,4)-mannan degradation: 4, 4
- UDP-N-acetyl-D-galactosamine biosynthesis II: 4, 7
- sucrose biosynthesis I (from photosynthesis): 4, 4
- C4 photosynthetic carbon assimilation cycle, NAD-ME type: 4, 4
- D-galactose degradation I (Leloir pathway): 4, 6
- D-galactose degradation V (Leloir pathway): 4, 6
- L-arginine biosynthesis IV (archaebacteria): 4, 6
- flavin biosynthesis II (archaea): 4, 4
- pyrimidine deoxyribonucleotides biosynthesis from CTP: 4, 5
- pyrimidine deoxyribonucleotides de novo biosynthesis IV: 4, 5
- dTDP-3-acetamido-alpha-D-fucose biosynthesis: 4, 14
- dTDP-D-forosamine biosynthesis: 4, 9
- dTDP-D-olivose, dTDP-D-oliose and dTDP-D-mycarose biosynthesis: 4, 9
- dTDP-D-ravidosamine and dTDP-4-acetyl-D-ravidosamine biosynthesis: 4, 14
- dTDP-L-olivose biosynthesis: 4, 9
- dTDP-L-rhamnose biosynthesis: 4, 10
- dTDP-beta-L-digitoxose biosynthesis: 4, 9
- UMP biosynthesis II: 4, 5
- UDP-N-acetyl-beta-L-fucosamine biosynthesis: 4, 10
- ethylene biosynthesis V (engineered): 4, 5
- chorismate biosynthesis from 3-dehydroquinate: 4, 4
- spermidine biosynthesis II: 4, 6
- fosfomycin biosynthesis: 4, 5
- photosynthetic 3-hydroxybutanoate biosynthesis (engineered): 4, 6
- lipid IVA biosynthesis: 4, 5
- pentose phosphate pathway (non-oxidative branch): 4, 3
- GDP-mannose biosynthesis: 4, 4
- UDP-N-acetylmuramoyl-pentapeptide biosynthesis III (meso-diaminopimelate containing): 4, 4
- NAD de novo biosynthesis I (from aspartate): 3, 3
- nicotine biosynthesis: 3, 3
- superpathway of nicotine biosynthesis: 3, 3
- L-isoleucine biosynthesis IV: 3, 3
- 3,6-anhydro-alpha-L-galactopyranose degradation: 3, 3
- D-fructuronate degradation: 3, 3
- D-galacturonate degradation I: 3, 3
- CMP-8-amino-3,8-dideoxy-D-manno-octulosonate biosynthesis: 3, 3
- 2-carboxy-1,4-naphthoquinol biosynthesis: 3, 3
- purine ribonucleosides degradation: 3, 1
- inosine-5'-phosphate biosynthesis III: 3, 4
- inosine 5'-phosphate degradation: 3, 4
- L-histidine degradation I: 3, 3
- L-histidine degradation II: 3, 3
- L-histidine degradation VI: 3, 3
- L-homoserine biosynthesis: 3, 4
- L-methionine biosynthesis IV (archaea): 3, 6
- beta-D-galactosaminyl-(1rarr3)-N-acetyl-alpha-D-galactosamine biosynthesis: 3, 5
- toxoflavin biosynthesis: 3, 2
- all-trans-farnesol biosynthesis: 3, 2
- stellatic acid biosynthesis: 3, 1
- purine deoxyribonucleosides salvage: 3, 3
- muropeptide degradation: 3, 5
- CDP-diacylglycerol biosynthesis II: 3, 4
- CDP-diacylglycerol biosynthesis III: 3, 4
- L-citrulline biosynthesis: 3, 4
- L-proline biosynthesis I: 3, 3
- L-proline biosynthesis III: 3, 3
- 2-acetamido-4-amino-2,4,6-trideoxy-alpha-D-galactosyl-diphospho-ditrans,octacis-undecaprenol biosynthesis: 3, 6
- chitin derivatives degradation: 3, 5
- glycogen degradation I: 3, 5
- sucrose biosynthesis II: 3, 5
- formaldehyde oxidation I: 3, 4
- pentose phosphate pathway (oxidative branch) I: 3, 4
- poly(ribitol phosphate) wall teichoic acid biosynthesis I (B. subtilis): 3, 5
- poly(ribitol phosphate) wall teichoic acid biosynthesis II (S. aureus): 3, 5
- glyoxylate assimilation: 3, 3
- nucleoside and nucleotide degradation (archaea): 3, 3
- beta-1,4-D-mannosyl-N-acetyl-D-glucosamine degradation: 3, 3
- stachyose degradation: 3, 4
- TCA cycle VII (acetate-producers): 3, 3
- superpathway of glyoxylate cycle and fatty acid degradation: 3, 3
- L-isoleucine biosynthesis I (from threonine): 3, 3
- L-serine biosynthesis I: 3, 3
- formate assimilation into 5,10-methylenetetrahydrofolate: 3, 3
- reductive acetyl coenzyme A pathway I (homoacetogenic bacteria): 3, 3
- thiazole biosynthesis I (facultative anaerobic bacteria): 3, 4
- pyrimidine deoxyribonucleotides de novo biosynthesis II: 3, 4
- pyrimidine deoxyribonucleosides salvage: 3, 2
- pyrimidine deoxyribonucleotide phosphorylation: 3, 3
- dTDP-4-O-demethyl-beta-L-noviose biosynthesis: 3, 9
- dTDP-D-desosamine biosynthesis: 3, 9
- dTDP-L-daunosamine biosynthesis: 3, 9
- dTDP-L-megosamine biosynthesis: 3, 8
- dTDP-L-mycarose biosynthesis: 3, 8
- dTDP-N-acetylviosamine biosynthesis: 3, 9
- dTDP-beta-L-4-epi-vancosamine biosynthesis: 3, 8
- CMP-diacetamido-8-epilegionaminic acid biosynthesis: 3, 6
- UDP-N-acetyl-beta-L-quinovosamine biosynthesis: 3, 7
- UTP and CTP de novo biosynthesis: 3, 4
- adenosylcobinamide-GDP biosynthesis from cobyrinate a,c-diamide: 3, 3
- glyoxylate cycle: 3, 3
- bacilysin biosynthesis: 3, 4
- L-arginine biosynthesis I (via L-ornithine): 3, 5
- L-arginine biosynthesis II (acetyl cycle): 3, 5
- L-arginine biosynthesis III (via N-acetyl-L-citrulline): 3, 5
- L-arginine degradation IV (arginine decarboxylase/agmatine deiminase pathway): 3, 3
- putrescine biosynthesis II: 3, 3
- adenosine ribonucleotides de novo biosynthesis: 3, 3
- pyruvate fermentation to acetate II: 3, 5
- pyruvate fermentation to acetate IV: 3, 4
- UDP-N,N'-diacetylbacillosamine biosynthesis: 3, 6
- 2-oxoisovalerate decarboxylation to isobutanoyl-CoA: 3, 3
- dehydrophos biosynthesis: 3, 5
- phosalacine biosynthesis: 3, 5
- phosphinothricin tripeptide biosynthesis: 3, 5
- 3-methylbutanol biosynthesis (engineered): 3, 2
- L-leucine biosynthesis: 3, 2
- coenzyme A biosynthesis I (prokaryotic): 3, 2
- octanoyl-[acyl-carrier protein] biosynthesis (mitochondria, yeast): 3, 4
- Entner-Doudoroff pathway II (non-phosphorylative): 3, 3
- ajugose biosynthesis II (galactinol-independent): 3, 3
- 8-amino-7-oxononanoate biosynthesis I: 3, 3
- pentose phosphate pathway (partial): 3, 2
- L-ascorbate biosynthesis I (L-galactose pathway): 3, 3
- L-lysine biosynthesis V: 3, 3
- queuosine biosynthesis: 3, 4
- teichuronic acid biosynthesis (B. subtilis 168): 3, 9
- 4-amino-2-methyl-5-diphosphomethylpyrimidine biosynthesis (yeast): 3, 3
- thiamine formation from pyrithiamine and oxythiamine (yeast): 3, 2
- thiamine salvage IV (yeast): 3, 2
- propanoyl CoA degradation I: 3, 6
- Kdo transfer to lipid IVA I: 2, 1
- adenine and adenosine salvage III: 2, 2
- adenosine nucleotides degradation II: 2, 2
- adenosine nucleotides degradation I: 2, 3
- adenine salvage: 2, 2
- L-homocysteine biosynthesis: 2, 3
- L-methionine biosynthesis I: 2, 3
- heme b biosynthesis II (anaerobic): 2, 3
- tetrahydrofolate biosynthesis: 2, 2
- 6-hydroxymethyl-dihydropterin diphosphate biosynthesis I: 2, 2
- 6-hydroxymethyl-dihydropterin diphosphate biosynthesis III (Chlamydia): 2, 2
- 6-hydroxymethyl-dihydropterin diphosphate biosynthesis IV (Plasmodium): 2, 2
- guanine and guanosine salvage: 2, 2
- preQ0 biosynthesis: 2, 2
- bisabolene biosynthesis (engineered): 2, 1
- trans, trans-farnesyl diphosphate biosynthesis: 2, 1
- folate polyglutamylation: 2, 2
- glycine betaine degradation I: 2, 2
- photorespiration: 2, 3
- CDP-diacylglycerol biosynthesis I: 2, 3
- glucosylglycerol biosynthesis: 2, 2
- L-Ndelta-acetylornithine biosynthesis: 2, 2
- L-ornithine biosynthesis II: 2, 2
- UDP-yelosamine biosynthesis: 2, 4
- N-acetylglucosamine degradation I: 2, 4
- chitin degradation I (archaea): 2, 5
- phytate degradation I: 2, 1
- GDP-glucose biosynthesis: 2, 4
- UDP-N-acetyl-D-glucosamine biosynthesis II: 2, 4
- glucose and glucose-1-phosphate degradation: 2, 4
- sucrose degradation III (sucrose invertase): 2, 4
- trehalose degradation V: 2, 4
- NAD/NADP-NADH/NADPH cytosolic interconversion (yeast): 2, 2
- superpathway of glycolysis and the Entner-Doudoroff pathway: 2, 3
- Escherichia coli serotype O86 O-antigen biosynthesis: 2, 4
- poly(3-O-beta-D-glucopyranosyl-N-acetylgalactosamine 1-phosphate) wall teichoic acid biosynthesis: 2, 4
- poly(glycerol phosphate) wall teichoic acid biosynthesis: 2, 4
- anhydromuropeptides recycling II: 2, 3
- tetrahydrofolate salvage from 5,10-methenyltetrahydrofolate: 2, 3
- C4 photosynthetic carbon assimilation cycle, NADP-ME type: 2, 2
- ABH and Lewis epitopes biosynthesis from type 2 precursor disaccharide: 2, 1
- L-phenylalanine biosynthesis III (cytosolic, plants): 2, 2
- D-galactose detoxification: 2, 2
- methyl phomopsenoate biosynthesis: 2, 1
- FR-900098 and FR-33289 antibiotics biosynthesis: 2, 3
- flavin biosynthesis IV (mammalian): 2, 1
- thiazole biosynthesis II (aerobic bacteria): 2, 3
- conversion of succinate to propanoate: 2, 3
- dTDP-3-acetamido-3,6-dideoxy-alpha-D-glucose biosynthesis: 2, 7
- dTDP-6-deoxy-alpha-D-allose biosynthesis: 2, 7
- dTDP-D-beta-fucofuranose biosynthesis: 2, 7
- dTDP-N-acetylthomosamine biosynthesis: 2, 7
- dTDP-alpha-D-mycaminose biosynthesis: 2, 7
- L-alanine degradation II (to D-lactate): 2, 2
- tRNA-uridine 2-thiolation (bacteria): 2, 4
- L-isoleucine biosynthesis III: 2, 2
- L-valine biosynthesis: 2, 2
- pyruvate fermentation to isobutanol (engineered): 2, 2
- UDP-N-acetyl-alpha-D-quinovosamine biosynthesis: 2, 3
- purine deoxyribonucleosides degradation I: 2, 1
- purine deoxyribonucleosides degradation II: 2, 1
- pyrimidine ribonucleosides salvage I: 2, 1
- archaetidylserine and archaetidylethanolamine biosynthesis: 2, 1
- adenosylcobinamide-GDP salvage from cobinamide I: 2, 1
- adenosylcobinamideGDP salvage from cobinamide II: 2, 2
- superpathway of adenosylcobalamin salvage from cobinamide I: 2, 1
- superpathway of adenosylcobalamin salvage from cobinamide II: 2, 2
- L-glutamine biosynthesis III: 2, 2
- L-phenylalanine biosynthesis I: 2, 1
- salinosporamide A biosynthesis: 2, 2
- CMP phosphorylation: 2, 3
- CDP-4-dehydro-3,6-dideoxy-D-glucose biosynthesis: 2, 2
- reactive oxygen species degradation: 2, 2
- superoxide radicals degradation: 2, 2
- pyruvate fermentation to butanoate: 2, 2
- 3-dehydroquinate biosynthesis II (archaea): 2, 4
- ectoine biosynthesis: 2, 4
- grixazone biosynthesis: 2, 4
- norspermidine biosynthesis: 2, 4
- L-glutamate degradation II: 2, 2
- L-asparagine degradation III (mammalian): 2, 4
- nitric oxide biosynthesis II (mammals): 2, 2
- urea cycle: 2, 2
- sulfate activation for sulfonation: 2, 3
- L-methionine degradation I (to L-homocysteine): 2, 2
- S-adenosyl-L-methionine cycle II: 2, 2
- L-cysteine biosynthesis I: 2, 3
- L-lysine fermentation to acetate and butanoate: 2, 3
- acetate and ATP formation from acetyl-CoA I: 2, 3
- acetylene degradation: 2, 3
- ethanolamine utilization: 2, 3
- gallate degradation III (anaerobic): 2, 3
- methanogenesis from acetate: 2, 3
- purine nucleobases degradation I (anaerobic): 2, 3
- lipoate biosynthesis and incorporation I: 2, 2
- lipoate biosynthesis and incorporation II: 2, 2
- zwittermicin A biosynthesis: 2, 3
- palmitoleate biosynthesis I (from (5Z)-dodec-5-enoate): 2, 2
- fatty acid elongation -- saturated: 2, 3
- UDP-2,3-diacetamido-2,3-dideoxy-alpha-D-mannuronate biosynthesis: 2, 2
- di-trans,poly-cis-undecaprenyl phosphate biosynthesis: 2, 2
- cis-vaccenate biosynthesis: 2, 3
- fatty acid biosynthesis initiation II: 2, 4
- superpathway of fatty acid biosynthesis initiation (E. coli): 2, 4
- 2-aminoethylphosphonate biosynthesis: 2, 4
- rhizocticin A and B biosynthesis: 2, 4
- phosphopantothenate biosynthesis I: 2, 2
- aerobic respiration I (cytochrome c): 2, 4
- aerobic respiration II (cytochrome c) (yeast): 2, 2
- L-aspartate degradation II: 2, 2
- thiamine diphosphate biosynthesis II (Bacillus): 2, 2
- lipoate salvage I: 2, 1
- palmitate biosynthesis II (bacteria and plants): 2, 3
- fatty acid biosynthesis initiation I: 2, 4
- L-glutamate degradation VII (to butanoate): 2, 2
- pyruvate fermentation to acetate VI: 2, 3
- reductive monocarboxylic acid cycle: 2, 2
- glycine cleavage: 2, 2
- phosphatidylcholine acyl editing: 2, 3
- type IV lipoteichoic acid biosynthesis (S. pneumoniae): 2, 5
- streptomycin biosynthesis: 2, 2
- 2-aminoethylphosphonate degradation I: 2, 3
- pyridine nucleotide cycling (plants): 2, 2
- trans-zeatin biosynthesis: 2, 2
- NAD/NADP-NADH/NADPH mitochondrial interconversion (yeast): 2, 2
- NADH to cytochrome bd oxidase electron transfer II: 2, 3
- NADH to hydrogen peroxide electron transfer: 2, 3
- NAD/NADH phosphorylation and dephosphorylation: 2, 4
- NADH to cytochrome bd oxidase electron transfer I: 2, 5
- pyruvate fermentation to acetate V: 2, 4
- pyruvate to cytochrome bd oxidase electron transfer: 2, 3
- NADH to fumarate electron transfer: 2, 2
- protein N-glycosylation processing phase (plants and animals): 2, 1
- protein N-glycosylation processing phase (yeast): 2, 1
- crotonyl-CoA/ethylmalonyl-CoA/hydroxybutyryl-CoA cycle (engineered): 2, 3
- D-xylose degradation I: 2, 2
- UDP-N-acetyl-alpha-D-mannosaminouronate biosynthesis: 2, 5
- 4-amino-2-methyl-5-diphosphomethylpyrimidine biosynthesis: 2, 2
- hydroxymethylpyrimidine salvage: 2, 1
- L-cysteine biosynthesis IX (Trichomonas vaginalis): 2, 2
- heme b biosynthesis I (aerobic): 2, 2
- superpathway of heme b biosynthesis from uroporphyrinogen-III: 2, 2
- gadusol biosynthesis: 2, 1
- thiamine salvage II: 2, 3
- pyridoxal 5'-phosphate salvage I: 2, 1
- pyridoxal 5'-phosphate salvage II (plants): 2, 1
- D-galactosamine and N-acetyl-D-galactosamine degradation: 2, 2
- N-acetyl-D-galactosamine degradation: 2, 2
- galactitol degradation: 2, 2
- lactose and galactose degradation I: 2, 2
- chitin biosynthesis: 2, 2
- starch biosynthesis: 2, 2
- sucrose degradation II (sucrose synthase): 2, 2
- sucrose degradation IV (sucrose phosphorylase): 2, 2
- peptidoglycan biosynthesis I (meso-diaminopimelate containing): 2, 2
- 1,5-anhydrofructose degradation: 2, 2
- D-sorbitol biosynthesis I: 2, 2
- coenzyme A biosynthesis II (eukaryotic): 2, 2
- formaldehyde oxidation VII (THF pathway): 2, 2
- mannitol biosynthesis: 2, 2
- hydrogen sulfide biosynthesis II (mammalian): 1, 1
- L-lactaldehyde degradation (anaerobic): 1, 1
- GDP-6-deoxy-D-altro-heptose biosynthesis: 1, 1
- ethanol degradation IV: 1, 1
- D-glucosaminate degradation: 1, 1
- Entner-Doudoroff shunt: 1, 1
- Kdo transfer to lipid IVA II: 1, 1
- 2,3-dihydroxybenzoate biosynthesis: 1, 1
- salicylate biosynthesis I: 1, 1
- L-serine biosynthesis II: 1, 1
- L-methionine biosynthesis III: 1, 2
- L-methionine salvage from L-homocysteine: 1, 2
- tetrahydromethanopterin biosynthesis: 1, 1
- 3,8-divinyl-chlorophyllide a biosynthesis II (anaerobic): 1, 2
- 6-hydroxymethyl-dihydropterin diphosphate biosynthesis II (Methanocaldococcus): 1, 1
- 6-hydroxymethyl-dihydropterin diphosphate biosynthesis V (Pyrococcus): 1, 1
- guanine and guanosine salvage II: 1, 1
- drosopterin and aurodrosopterin biosynthesis: 1, 1
- erythro-tetrahydrobiopterin biosynthesis I: 1, 1
- erythro-tetrahydrobiopterin biosynthesis II: 1, 1
- tetrahydromonapterin biosynthesis: 1, 1
- threo-tetrahydrobiopterin biosynthesis: 1, 1
- tRNA-uridine 2-thiolation (yeast mitochondria): 1, 1
- (3R)-linalool biosynthesis: 1, 1
- (3S)-linalool biosynthesis: 1, 1
- geranyl diphosphate biosynthesis: 1, 1
- ipsdienol biosynthesis: 1, 1
- linalool biosynthesis I: 1, 1
- mono-trans, poly-cis decaprenyl phosphate biosynthesis: 1, 1
- viridicatumtoxin biosynthesis: 1, 1
- methylglyoxal degradation I: 1, 1
- glycine betaine degradation II (mammalian): 1, 1
- glycine biosynthesis I: 1, 1
- ethylene glycol degradation: 1, 1
- L-glutamate biosynthesis III: 1, 3
- nitrate reduction V (assimilatory): 1, 3
- nitrate reduction VI (assimilatory): 1, 3
- GABA shunt: 1, 1
- L-glutamate degradation IV: 1, 1
- L-glutamate degradation IX (via 4-aminobutanoate): 1, 1
- elloramycin biosynthesis: 1, 1
- L-glutamine degradation I: 1, 2
- 4,4'-disulfanediyldibutanoate degradation: 1, 1
- 3,3'-disulfanediyldipropannoate degradation: 1, 1
- beta-D-glucuronide and D-glucuronate degradation: 1, 1
- trehalose degradation I (low osmolarity): 1, 3
- trehalose degradation II (cytosolic): 1, 3
- trehalose degradation IV: 1, 3
- Escherichia coli serotype O9a O-antigen biosynthesis: 1, 1
- enterobacterial common antigen biosynthesis: 1, 1
- GDP-6-deoxy-D-talose biosynthesis: 1, 1
- GDP-D-perosamine biosynthesis: 1, 1
- GDP-D-rhamnose biosynthesis: 1, 1
- GDP-L-colitose biosynthesis: 1, 1
- GDP-L-fucose biosynthesis I (from GDP-D-mannose): 1, 1
- GDP-mycosamine biosynthesis: 1, 1
- CO2 fixation into oxaloacetate (anaplerotic): 1, 1
- cyanate degradation: 1, 1
- pectin degradation II: 1, 1
- protein O-[N-acetyl]-glucosylation: 1, 1
- guanosine nucleotides degradation III: 1, 1
- biosynthesis of Lewis epitopes (H. pylori): 1, 1
- Lipid A-core biosynthesis (E. coli K-12): 1, 2
- D-serine degradation: 1, 1
- L-cysteine degradation II: 1, 1
- L-methionine biosynthesis II (plants): 1, 1
- L-serine degradation: 1, 1
- L-tryptophan degradation II (via pyruvate): 1, 1
- felinine and 3-methyl-3-sulfanylbutan-1-ol biosynthesis: 1, 1
- glutathione-mediated detoxification I: 1, 1
- L-cysteine biosynthesis III (from L-homocysteine): 1, 1
- L-methionine degradation II: 1, 1
- L-threonine degradation I: 1, 1
- hypoglycin biosynthesis: 1, 1
- fucose degradation: 1, 1
- detoxification of reactive carbonyls in chloroplasts: 1, 2
- methylglyoxal degradation III: 1, 2
- brassicicene C biosynthesis: 1, 1
- fusicoccin A biosynthesis: 1, 1
- geranylgeranyl diphosphate biosynthesis: 1, 1
- ophiobolin F biosynthesis: 1, 1
- paspaline biosynthesis: 1, 1
- plaunotol biosynthesis: 1, 1
- polymyxin resistance: 1, 1
- D-allose degradation: 1, 1
- pyrimidine deoxyribonucleotides dephosphorylation: 1, 1
- DIBOA-glucoside biosynthesis: 1, 1
- demethylmenaquinol-8 biosynthesis I: 1, 1
- vancomycin resistance I: 1, 1
- pyruvate fermentation to acetoin III: 1, 1
- CMP-pseudaminate biosynthesis: 1, 4
- superpathway of UDP-N-acetylglucosamine-derived O-antigen building blocks biosynthesis: 1, 4
- CMP-N-acetylneuraminate biosynthesis I (eukaryotes): 1, 1
- CMP-N-acetylneuraminate biosynthesis II (bacteria): 1, 1
- guanosine deoxyribonucleotides de novo biosynthesis I: 1, 2
- guanosine deoxyribonucleotides de novo biosynthesis II: 1, 2
- 2'-deoxy-alpha-D-ribose 1-phosphate degradation: 1, 1
- alginate degradation: 1, 1
- D-arabinose degradation I: 1, 1
- D-arabinose degradation II: 1, 1
- biotin biosynthesis from 8-amino-7-oxononanoate I: 1, 1
- adenosine deoxyribonucleotides de novo biosynthesis: 1, 1
- adenosine deoxyribonucleotides de novo biosynthesis II: 1, 1
- N6-L-threonylcarbamoyladenosine37-modified tRNA biosynthesis: 1, 1
- UTP and CTP dephosphorylation I: 1, 1
- UTP and CTP dephosphorylation II: 1, 1
- L-phenylalanine biosynthesis II: 1, 1
- L-tyrosine biosynthesis I: 1, 1
- L-tyrosine biosynthesis II: 1, 1
- L-tyrosine biosynthesis III: 1, 1
- choline-O-sulfate degradation: 1, 1
- type I lipoteichoic acid biosynthesis (S. aureus): 1, 2
- methanol oxidation to formaldehyde IV: 1, 1
- tunicamycin biosynthesis: 1, 1
- cardiolipin biosynthesis I: 1, 2
- ethylene glycol biosynthesis (engineered): 1, 1
- lactose degradation III: 1, 6
- L-asparagine degradation I: 1, 3
- superpathway of L-aspartate and L-asparagine biosynthesis: 1, 3
- L-asparagine biosynthesis II: 1, 2
- L-arginine degradation III (arginine decarboxylase/agmatinase pathway): 1, 1
- arginine dependent acid resistance: 1, 1
- putrescine biosynthesis I: 1, 1
- putrescine biosynthesis IV: 1, 1
- spermidine biosynthesis III: 1, 1
- rutin degradation (plants): 1, 1
- 4-hydroxy-2(1H)-quinolone biosynthesis: 1, 3
- acridone alkaloid biosynthesis: 1, 3
- superpathway of dTDP-glucose-derived O-antigen building blocks biosynthesis: 1, 1
- adenosine nucleotides degradation III: 1, 1
- melibiose degradation: 1, 2
- allantoin degradation to ureidoglycolate I (urea producing): 1, 1
- allantoin degradation to ureidoglycolate II (ammonia producing): 1, 1
- L-alanine biosynthesis I: 1, 1
- L-alanine degradation I: 1, 1
- L-alanine degradation IV: 1, 1
- L-alanine biosynthesis II: 1, 1
- L-alanine degradation III: 1, 1
- L-threonine degradation II: 1, 1
- menaquinol-8 biosynthesis: 1, 1
- (aminomethyl)phosphonate degradation: 1, 1
- adenine and adenosine salvage I: 1, 1
- adenine and adenosine salvage II: 1, 1
- glyphosate degradation III: 1, 1
- fatty acid beta-oxidation (peroxisome, yeast): 1, 2
- fatty acid beta-oxidation I: 1, 2
- fatty acid beta-oxidation II (peroxisome): 1, 2
- fatty acid beta-oxidation VI (peroxisome): 1, 2
- N-acetylneuraminate and N-acetylmannosamine degradation I: 1, 2
- N-acetylneuraminate and N-acetylmannosamine degradation II: 1, 2
- pyruvate fermentation to (R)-acetoin I: 1, 1
- pyruvate fermentation to (R)-acetoin II: 1, 1
- pyruvate fermentation to (S)-acetoin: 1, 1
- glycine degradation (Stickland reaction): 1, 1
- protein N-glycosylation (bacterial): 1, 3
- protein O-glycosylation (Neisseria): 1, 3
- UDP-N-acetyl-alpha-D-fucosamine biosynthesis: 1, 2
- 8-amino-7-oxononanoate biosynthesis III: 1, 3
- glycocholate metabolism (bacteria): 1, 1
- lipoate biosynthesis and incorporation III (Bacillus): 1, 1
- S-methyl-5-thio-alpha-D-ribose 1-phosphate degradation I: 1, 1
- nicotine degradation I (pyridine pathway): 1, 1
- trans-4-hydroxy-L-proline degradation I: 1, 1
- lipoprotein posttranslational modification: 1, 1
- triclosan resistance: 1, 1
- uracil degradation III: 1, 1
- aminopropanol phosphate biosynthesis I: 1, 1
- methanogenesis from trimethylamine: 1, 2
- NADH repair: 1, 1
- androstenedione degradation: 1, 1
- ammonia oxidation IV (autotrophic ammonia oxidizers): 1, 1
- pyruvate decarboxylation to acetyl CoA: 1, 3
- L-aspartate biosynthesis: 1, 1
- L-aspartate degradation I: 1, 1
- chitin degradation II (Vibrio): 1, 11
- thiamine diphosphate biosynthesis III (Staphylococcus): 1, 1
- methylthiopropanoate degradation I (cleavage): 1, 1
- lipoate salvage II: 1, 1
- juvenile hormone III biosynthesis II: 1, 1
- fatty acid biosynthesis initiation III: 1, 1
- xyloglucan degradation II (exoglucanase): 1, 1
- fatty acid biosynthesis (plant mitochondria): 1, 1
- mupirocin biosynthesis: 1, 1
- palmitate biosynthesis I (animals and fungi): 1, 2
- alkane biosynthesis I: 1, 1
- tRNA-uridine 2-thiolation (thermophilic bacteria): 1, 1
- isopropanol biosynthesis (engineered): 1, 1
- pyruvate fermentation to acetate I: 1, 1
- pyruvate fermentation to acetate III: 1, 1
- pyruvate fermentation to acetate VII: 1, 1
- pyruvate fermentation to acetone: 1, 1
- pyruvate fermentation to butanol I: 1, 1
- pyruvate fermentation to ethanol III: 1, 1
- pyruvate fermentation to hexanol (engineered): 1, 1
- glycine biosynthesis II: 1, 1
- methanogenesis from dimethylamine: 1, 2
- heptadecane biosynthesis: 1, 1
- hydrogen production III: 1, 1
- hydrogen production VI: 1, 1
- hydrogen production VIII: 1, 1
- biotin-carboxyl carrier protein assembly: 1, 1
- coenzyme B/coenzyme M regeneration I (methanophenazine-dependent): 1, 1
- thioredoxin pathway: 1, 1
- 3-dehydroquinate biosynthesis I: 1, 1
- gallate biosynthesis: 1, 1
- quinate degradation I: 1, 1
- quinate degradation II: 1, 1
- formate to nitrite electron transfer: 1, 1
- (5Z)-dodecenoate biosynthesis I: 1, 2
- (5Z)-dodecenoate biosynthesis II: 1, 2
- alkane biosynthesis II: 1, 2
- long chain fatty acid ester synthesis (engineered): 1, 2
- long-chain fatty acid activation: 1, 2
- wax esters biosynthesis II: 1, 2
- 2-oxoglutarate decarboxylation to succinyl-CoA: 1, 1
- alpha-dystroglycan glycosylation: 1, 1
- acetan biosynthesis: 1, 1
- xanthan biosynthesis: 1, 1
- juvenile hormone III biosynthesis I: 1, 1
- 2-aminoethylphosphonate degradation II: 1, 2
- sulfur reduction III: 1, 1
- cytidine-5'-diphosphate-glycerol biosynthesis: 1, 1
- arsenate detoxification I (glutaredoxin): 1, 1
- tetrapyrrole biosynthesis I (from glutamate): 1, 1
- glutathione-mediated detoxification II: 1, 2
- L-selenocysteine biosynthesis I (bacteria): 1, 1
- L-selenocysteine biosynthesis II (archaea and eukaryotes): 1, 1
- gamma-glutamyl cycle: 1, 3
- glutathione degradation (DUG pathway - yeast): 1, 3
- glutaminyl-tRNAgln biosynthesis via transamidation: 1, 1
- NAD salvage pathway III (to nicotinamide riboside): 1, 1
- methanogenesis from methylamine: 1, 2
- mucin core 1 and core 2 O-glycosylation: 1, 1
- limonene degradation III (to perillate): 1, 9
- phosphatidylcholine biosynthesis VII: 1, 1
- cis-zeatin biosynthesis: 1, 2
- L-valine degradation I: 1, 2
- NADH to cytochrome bo oxidase electron transfer II: 1, 1
- nitrate reduction VIIIb (dissimilatory): 1, 1
- GDP-D-glycero-alpha-D-manno-heptose biosynthesis: 1, 1
- L-homomethionine biosynthesis: 1, 1
- L-leucine degradation I: 1, 2
- ubiquinol-8 biosynthesis (eukaryotic): 1, 1
- ubiquinol-8 biosynthesis (prokaryotic): 1, 1
- glycerol-3-phosphate to hydrogen peroxide electron transport: 1, 2
- vancomycin resistance II: 1, 1
- Fe(II) oxidation: 1, 3
- NADH to cytochrome bo oxidase electron transfer I: 1, 3
- aerobic respiration III (alternative oxidase pathway): 1, 3
- L-glutamate degradation V (via hydroxyglutarate): 1, 2
- superpathway of glycolysis, pyruvate dehydrogenase, TCA, and glyoxylate bypass: 1, 2
- pyruvate to cytochrome bo oxidase electron transfer: 1, 1
- L-glutamate biosynthesis I: 1, 1
- L-glutamine degradation II: 1, 1
- ATP biosynthesis: 1, 4
- adenosylcobalamin salvage from cobalamin: 1, 1
- cobalamin salvage (eukaryotic): 1, 1
- 5-hydroxybenzimidazolyl adenosylcobamide biosynthesis from adenosylcobinamide-GDP: 1, 1
- L-asparagine biosynthesis I: 1, 1
- methylglyoxal degradation IV: 1, 3
- methylglyoxal degradation V: 1, 3
- UDP-N-acetyl-alpha-D-galactosaminuronate biosynthesis: 1, 1
- glycerol-3-phosphate to fumarate electron transfer: 1, 1
- hydrogen to fumarate electron transfer: 1, 1
- retinol biosynthesis: 1, 1
- the visual cycle I (vertebrates): 1, 1
- L-phenylalanine degradation IV (mammalian, via side chain): 1, 2
- penicillin G and penicillin V biosynthesis: 1, 2
- phenylacetate degradation I (aerobic): 1, 2
- phenylacetate degradation II (anaerobic): 1, 2
- NADH to dimethyl sulfoxide electron transfer: 1, 1
- NADH to trimethylamine N-oxide electron transfer: 1, 1
- nitrate reduction VIII (dissimilatory): 1, 1
- alginate biosynthesis II (bacterial): 1, 2
- phosphatidylinositol mannoside biosynthesis: 1, 1
- D-erythronate degradation I: 1, 1
- D-erythronate degradation II: 1, 1
- D-threonate degradation: 1, 1
- L-threonate degradation: 1, 1
- 8-methylmenaquinone biosynthesis: 1, 1
- succinate to cytochrome bd oxidase electron transfer: 1, 2
- L-isoleucine degradation I: 1, 2
- 5-nitroanthranilate degradation: 1, 1
- gentisate degradation I: 1, 1
- 3-chlorobenzoate degradation II (via protocatechuate): 1, 1
- 5,6-dimethylbenzimidazole biosynthesis I (aerobic): 1, 1
- roseoflavin biosynthesis: 1, 1
- oleandomycin activation/inactivation: 1, 4
- L-rhamnose degradation I: 1, 1
- nocardicin A biosynthesis: 1, 1
- D-arabitol degradation: 1, 1
- xylitol degradation: 1, 1
- xanthine and xanthosine salvage: 1, 1
- UDP-alpha-D-glucuronate biosynthesis (from UDP-glucose): 1, 3
- UDP-alpha-D-galactose biosynthesis: 1, 1
- colanic acid building blocks biosynthesis: 1, 1
- mycolyl-arabinogalactan-peptidoglycan complex biosynthesis: 1, 1
- superpathway of UDP-glucose-derived O-antigen building blocks biosynthesis: 1, 1
- UDP-N-acetyl-D-galactosamine biosynthesis I: 1, 1
- UDP-alpha-D-xylose biosynthesis: 1, 1
- L-ascorbate biosynthesis V: 1, 3
- UDP-alpha-D-galacturonate biosynthesis I (from UDP-D-glucuronate): 1, 3
- propane degradation I: 1, 1
- propane degradation II: 1, 1
- 2,5-xylenol and 3,5-xylenol degradation: 1, 1
- NAD biosynthesis from 2-amino-3-carboxymuconate semialdehyde: 1, 1
- rutin degradation: 1, 2
- pyruvate fermentation to ethanol I: 1, 1
- sucrose degradation V (sucrose alpha-glucosidase): 1, 1
- Methanobacterium thermoautotrophicum biosynthetic metabolism: 1, 3
- L-arginine degradation VI (arginase 2 pathway): 1, 1
- L-ornithine degradation II (Stickland reaction): 1, 1
- L-proline biosynthesis II (from arginine): 1, 1
- nonaprenyl diphosphate biosynthesis I: 1, 1
- PRPP biosynthesis: 1, 1
- 3,8-divinyl-chlorophyllide a biosynthesis I (aerobic, light-dependent): 1, 1
- 3,8-divinyl-chlorophyllide a biosynthesis III (aerobic, light independent): 1, 1
- L-threonine biosynthesis: 1, 1
- allopregnanolone biosynthesis: 1, 1
- cardenolide biosynthesis: 1, 1
- thiamine diphosphate biosynthesis IV (eukaryotes): 1, 2
- thiamine diphosphate biosynthesis I (E. coli): 1, 1
- thiamine salvage I: 1, 1
- p-HBAD biosynthesis: 1, 1
- dimycocerosyl triglycosyl phenolphthiocerol biosynthesis: 1, 1
- ethylene biosynthesis III (microbes): 1, 1
- UDP-alpha-D-glucose biosynthesis I: 1, 1
- glycogen biosynthesis I (from ADP-D-Glucose): 1, 1
- glycogen biosynthesis III (from alpha-maltose 1-phosphate): 1, 1
- glycogen degradation II: 1, 1
- starch degradation III: 1, 1
- starch degradation V: 1, 1
- assimilatory sulfate reduction II: 1, 2
- assimilatory sulfate reduction III: 1, 2
- dissimilatory sulfate reduction I (to hydrogen sufide)): 1, 2
- dissimilatory sulfate reduction II (to thiosulfate): 1, 2
- sulfite oxidation III: 1, 2
- sulfoacetaldehyde degradation I: 1, 2
- sulfolactate degradation II: 1, 2
- UDP-N-acetyl-D-galactosamine biosynthesis III: 1, 1
- UDP-N-acetyl-D-glucosamine biosynthesis I: 1, 1
- sucrose biosynthesis III: 1, 1
- 4-aminobenzoate biosynthesis: 1, 1
- D-cycloserine biosynthesis: 1, 1
- L-cysteine biosynthesis VII (from S-sulfo-L-cysteine): 1, 1
- seleno-amino acid biosynthesis (plants): 1, 1
- 2'-deoxymugineic acid phytosiderophore biosynthesis: 1, 1
- S-adenosyl-L-methionine biosynthesis: 1, 1
- ethylene biosynthesis I (plants): 1, 1
- S-methyl-5-thio-alpha-D-ribose 1-phosphate degradation II: 1, 1
- omega-sulfo-II-dihydromenaquinone-9 biosynthesis: 1, 1
- NAD salvage pathway II (PNC IV cycle): 1, 1
- NAD salvage pathway I (PNC VI cycle): 1, 1
- NAD salvage pathway V (PNC V cycle): 1, 1
- aliphatic glucosinolate biosynthesis, side chain elongation cycle: 1, 1
- NAD phosphorylation and dephosphorylation: 1, 1
- NAD phosphorylation and transhydrogenation: 1, 1
- N-acetylglucosamine degradation II: 1, 1
- heparan sulfate degradation: 1, 1
- heparin degradation: 1, 1
- D-mannose degradation: 1, 1
- mannitol degradation II: 1, 1
- mannitol cycle: 1, 1
- maltose degradation: 1, 1
- androgen biosynthesis: 1, 1